One subsystem of iML1515 with pDNA synthesis and sink reactions. (Gotsmy/FBA-Hyb), a genome-scale metabolic model of Escherichia coli str. K-12 substr. MG1655: 9 reactions and 13 genes.
The model file names no subsystems; reactions are grouped by the subsystem or pathway that their identifiers have in BiGG, VMH, KEGG or MetaCyc, so a group may be only a fragment of its pathway.

reaction | equation | compartment | EC | gene rule | PMID
Alanine racemase | L-Alanine <=> D-Alanine | cytosol | 5.1.1.1 | dadX [b1190] or alr [b4053] | -
D-Amino acid dehydrogenase | D-Alanine + FAD + H2O => FADH2 + Ammonium + Pyruvate | cytosol | 1.4.99.1 | dadA [b1189] | -
L-alanine transaminase | 2-Oxoglutarate + L-Alanine <=> L-Glutamate + Pyruvate | cytosol | 2.6.1.2 | alaA [b2290] or alaC [b2379] | -
Aspartate transaminase | 2-Oxoglutarate + L-Aspartate <=> L-Glutamate + Oxaloacetate | cytosol | 2.6.1.1 | aspC [b0928] or tyrB [b4054] | -
L-asparaginase | L-Asparagine + H2O => L-Aspartate + Ammonium | periplasm | 3.5.1.38, 3.5.5.4, 3.5.1.1 | ansB [b2957] | -
L-aspartase | L-Aspartate => Fumarate + Ammonium | cytosol | 4.3.1.1 | aspA [b4139] | -
L-asparaginase | L-Asparagine + H2O => L-Aspartate + Ammonium | cytosol | 3.5.1.38, 3.5.5.4, 3.5.1.1 | ansA [b1767] or iaaA [b0828] | -
Asparagine synthetase | L-Aspartate + ATP + Ammonium => AMP + L-Asparagine + H+ + Diphosphate | cytosol | 6.3.1.1, 6.3.5.4 | asnA [b3744] or asnB [b0674] | -
Asparagine synthase (glutamine-hydrolysing) | L-Aspartate + ATP + L-Glutamine + H2O => AMP + L-Asparagine + L-Glutamate + H+ + Diphosphate | cytosol | 6.3.5.4 | asnB [b0674] | -

Subsystem: Alanine and Aspartate Metabolism